Glycolysis in an organism or community that the file does not name
Subsystem of A2M03 (sirno/niche_expansion_data), a genome-scale metabolic model of an organism or community that the file does not name. It holds 3 reactions and 3 genes.
The model file names no subsystems; reactions are grouped by the subsystem or pathway that their identifiers have in BiGG, VMH, KEGG or MetaCyc, so a group may be only a fragment of its pathway.

reaction | equation | compartment | EC | gene rule | PMID
Dehydrogluconokinase | ATP + 2 H+ + 2-Dehydro-D-gluconate => ADP + 6-Phospho-2-dehydro-D-gluconate | cytosol | 2.7.1.13 | - | -
Phosphogluconate 2 dehydrogenase | NADPH + 6-Phospho-2-dehydro-D-gluconate <=> 6-Phospho-D-gluconate + 2 H+ + NADP+ | cytosol | 1.1.1.43 | SEED_fig_6666666_304714_peg_909 | -
GADktpp | FAD [cytosol] + D-Gluconate [periplasm] <=> FADH2 [cytosol] + 2-Dehydro-D-gluconate [periplasm] | several | 1.1.99.3 | SEED_fig_6666666_304714_peg_2552 and SEED_fig_6666666_304714_peg_4271 | -